Pathway: Degradation of flavonoids - Bifidobacterium adolescentis JCM 19861
KEGG pathway bfj00946
Organism: Bifidobacterium adolescentis JCM 19861 (Prokaryotes > Bacteria > Actinomycetota > Bifidobacterium)
Genes are placed on KEGG's reference pathway by orthology. The organism may not use every step.
Class: Metabolism > Biosynthesis of other secondary metabolites

Reactions:
  Daidzin => Daidzein. Daidzin + H2O <=> Daidzein + beta-D-Glucose (R13051, EC 3.2.1.21). Catalysed by beta-glucosidase: B19861_14940, B19861_14980, B19861_18400, B19861_18630.
  Genistin => Genistein. Genistin + H2O <=> Genistein + beta-D-Glucose (R13052, EC 3.2.1.21). Catalysed by beta-glucosidase: B19861_14940, B19861_14980, B19861_18400, B19861_18630.
  Isoquercitrin => Quercetin. Isoquercitrin + H2O <=> Quercetin + beta-D-Glucose (R13065, EC 3.2.1.21). Catalysed by beta-glucosidase: B19861_14940, B19861_14980, B19861_18400, B19861_18630.
  Naringenin 7-O-beta-D-glucoside => Naringenin. Naringenin 7-O-beta-D-glucoside + H2O <=> Naringenin + beta-D-Glucose (R13081, EC 3.2.1.21). Catalysed by beta-glucosidase: B19861_14940, B19861_14980, B19861_18400, B19861_18630.
